One subsystem of SRR9274842.asm1 (Gibbons-Lab/2021_microbiome_course_data), a genome-scale metabolic model of an organism or community that the file does not name: 5 reactions and 6 genes.
The model file names no subsystems; reactions are grouped by the subsystem or pathway that their identifiers have in BiGG, VMH, KEGG or MetaCyc, so a group may be only a fragment of its pathway.

- Aminoacetone + H2O + O2 → Hydrogen peroxide + Methylglyoxal + Ammonium in the cytosol. Aminoacetone:oxygen oxidoreductase(deaminating)(flavin-containing) (EC 1.4.3.21, 1.4.3.4, 1.4.3.6), no gene assigned.
- H+ + Methylglyoxal + NADPH → Acetol cytosol + NADP+ in the cytosol. Aldose reductase (methylglyoxal) (EC 1.1.1.-), encoded by k141_105_5 or k141_181_79 or k141_247_11 or k141_300_133.
- H2O + (R)-S-Lactoylglutathione → Reduced glutathione + H+ + D-Lactate in the cytosol. Hydroxyacylglutathione hydrolase (EC 3.1.2.6), encoded by k141_137_68.
- H+ + D-Lactaldehyde + NADH ⇌ (R)-Propane-1,2-diol + NAD+ in the cytosol. Lacaldehyde reductase (R-propane-1,2-diol forming) (EC 1.1.1.77), encoded by k141_181_69.
- Dihydroxyacetone phosphate → Methylglyoxal + Phosphate in the cytosol. Methylglyoxal synthase (EC 4.2.3.3), spontaneous (no gene).

Genes: k141_105_5, k141_181_79, k141_247_11, k141_300_133, k141_137_68, k141_181_69

Subsystem: Methylglyoxal Metabolism